One subsystem of Lactobacillus reuteri strain 480_44 (Tjmoutinho/Lactobacillus), a genome-scale metabolic model of Limosilactobacillus reuteri: 4 reactions and 5 genes.
The model file names no subsystems; reactions are grouped by the subsystem or pathway that their identifiers have in BiGG, VMH, KEGG or MetaCyc, so a group may be only a fragment of its pathway.

1. Palmitoyl-CoA:retinol O-acyltransferase, EC 2.3.1.76
   Palmitoyl-CoA + Retinol <=> CoA + Retinol palmitate  (cytosol)
   Genes: 1598_._259_._peg_._31

2. Acyl-CoA:retinol O-acyltransferase, EC 2.3.1.76
   Retinol + Acyl-CoA <=> CoA + H+ + Retinyl ester  (cytosol)
   Genes: 1598_._259_._peg_._31

3. Retinol:NAD+ oxidoreductase, EC 1.1.1.1, 1.1.1.105
   NAD + Retinol <=> NADH + H+ + Retinal  (cytosol)
   Genes: 1598_._259_._peg_._1311 or 1598_._259_._peg_._1635 or 1598_._259_._peg_._1941 or 1598_._259_._peg_._299

4. Palmitoyl-CoA:retinol O-acyltransferase, EC 2.3.1.76
   Palmitoyl-CoA + 11-cis-Retinol <=> CoA + 11-cis-Retinyl palmitate  (cytosol)
   Genes: 1598_._259_._peg_._31

Genes: 1598_._259_._peg_._31, 1598_._259_._peg_._1311, 1598_._259_._peg_._1635, 1598_._259_._peg_._1941, 1598_._259_._peg_._299

Subsystem: Retinol metabolism